# DNA replication - Acinetobacter baumannii AB307-0294
KEGG pathway abb03030
Organism: Acinetobacter baumannii AB307-0294 (Prokaryotes > Bacteria > other Gammaproteobacteria > Acinetobacter)
The steps and any description are KEGG's general ones. This genome's genes are matched to them by orthology.
Class: Genetic Information Processing > Replication and repair

Genes
dnaQ (ABBFA_02464): DNA polymerase III subunit epsilon [K14159; EC 3.1.26.4, 2.7.7.7]
dnaE (ABBFA_01997): DNA polymerase III subunit alpha [K02337; EC 2.7.7.7]
dnaX_1 (ABBFA_01398): DNA polymerase III subunit tau [K02343; EC 2.7.7.7]
dnaX_2 (ABBFA_01894): DNA polymerase III subunit tau [K02341; EC 2.7.7.7]
holA (ABBFA_02991): DNA polymerase III subunit delta [K02340; EC 2.7.7.7]
ABBFA_03277: DNA polymerase III subunit chi [K02339; EC 2.7.7.7]
dnaN (ABBFA_00002): DNA polymerase III subunit beta [K02338; EC 2.7.7.7]
dnaB (ABBFA_01271): Replicative DNA helicase [K02314; EC 5.6.2.3]
dnaG (ABBFA_02751): DNA primase [K02316; EC 2.7.7.101]
ssb (ABBFA_00193): Single-stranded DNA-binding protein [K03111]
rnhB (ABBFA_02374): Ribonuclease HII [K03470; EC 3.1.26.4]
polA (ABBFA_02924): DNA polymerase I [K02335; EC 2.7.7.7]
ligA (ABBFA_02788): DNA ligase [K01972; EC 6.5.1.2]
